A KEGG organism pathway
Organism: Aeromonas rivuli (Prokaryotes > Bacteria > other Gammaproteobacteria > Aeromonas) (part 6 of 8)
Genes are placed on KEGG's reference pathway by orthology. The organism may not use every step.

Further reactions:
  Acyl-carrier protein <=> Pantetheine 4'-phosphate. Acyl-carrier protein + H2O <=> Pantetheine 4'-phosphate + Apo-[acyl-carrier protein] (R01623, EC 3.1.4.14). Catalysed by acyl carrier protein phosphodiesterase: KYK33_12630.
  Pantetheine 4'-phosphate <=> Dephospho-CoA. Dephospho-CoA + H2O <=> Pantetheine 4'-phosphate + AMP (R03036, EC 3.6.1.9). Catalysed by nucleoside triphosphate diphosphatase: mazG (KYK33_16655).
  Acetoacetyl-CoA <=> Acetoacetate. ATP + Acetoacetate + CoA <=> AMP + Diphosphate + Acetoacetyl-CoA (R01357, EC 6.2.1.16). Catalysed by acetoacetyl-CoA synthetase: KYK33_19720.
  (S)-3-Hydroxybutanoyl-CoA <=> (R)-3-Hydroxybutanoyl-CoA (R03276, EC 5.1.2.3). Catalysed by 3-hydroxyacyl-CoA dehydrogenase / enoyl-CoA hydratase / 3-hydroxybutyryl-CoA epimerase: fadJ; 3-hydroxyacyl-CoA dehydrogenase / enoyl-CoA hydratase / 3-hydroxybutyryl-CoA epimerase / enoyl-CoA isomerase: fadB.
  Crotonoyl-CoA <=> Butanoyl-CoA. Butanoyl-CoA + NAD+ <=> Crotonoyl-CoA + NADH + H+ (R01171, EC 1.3.1.44). Catalysed by enoyl-[acyl-carrier protein] reductase / trans-2-enoyl-CoA reductase (NAD+): KYK33_00360, KYK33_12025.
  3-Oxopropanoate <=> beta-Alanine. L-Alanine + 3-Oxopropanoate <=> Pyruvate + beta-Alanine (R00907, EC 2.6.1.18). Catalysed by beta-alanine--pyruvate transaminase: KYK33_00745.
  3-Oxopropanoate <=> beta-Alanine. beta-Alanine + 2-Oxoglutarate <=> 3-Oxopropanoate + L-Glutamate (R00908, EC 2.6.1.19). Catalysed by 4-aminobutyrate aminotransferase / (S)-3-amino-2-methylpropionate transaminase / 5-aminovalerate transaminase: gabT.
  Propanoyl-CoA <=> Propanoyl phosphate. Propanoyl-CoA + Orthophosphate <=> Propanoyl phosphate + CoA (R00921, EC 2.3.1.8). Catalysed by phosphate acetyltransferase: pta.
  Propanoyl-CoA <=> 2-Methylacetoacetyl-CoA. Propanoyl-CoA + Acetyl-CoA <=> CoA + 2-Methylacetoacetyl-CoA (R00927, EC 2.3.1.16). Catalysed by acetyl-CoA acyltransferase: fadI, fadA.
  Propanoyl-CoA <=> Enzyme N6-(S-propyldihydrolipoyl)lysine. Propanoyl-CoA + Enzyme N6-(dihydrolipoyl)lysine <=> CoA + Enzyme N6-(S-propyldihydrolipoyl)lysine (R10998, EC 2.3.1.168). Catalysed by 2-oxoisovalerate dehydrogenase E2 component (dihydrolipoyl transacylase): KYK33_13365.
  Fumarate <=> L-Aspartate. L-Aspartate <=> Fumarate + Ammonia (R00490, EC 4.3.1.1). Catalysed by aspartate ammonia-lyase: aspA (KYK33_16450).
  L-Glutamate <=> L-Glutamine. L-Glutamine + H2O <=> L-Glutamate + Ammonia (R00256, EC 3.5.1.2, 6.3.5.5). Catalysed by glutaminase: glsB (KYK33_16270); carbamoyl-phosphate synthase large subunit: carB; carbamoyl-phosphate synthase small subunit: carA.
  L-Glutamate <=> D-Glutamate (R00260, EC 5.1.1.3). Catalysed by glutamate racemase: murI (KYK33_00410).
  2-Oxoglutarate <=> L-Glutamate. 2 L-Glutamate + NADP+ <=> L-Glutamine + 2-Oxoglutarate + NADPH + H+ (R00114, EC 1.4.1.13). Catalysed by glutamate synthase (NADPH) large chain: gltB; glutamate synthase (NADPH) small chain: KYK33_12445.
  L-Glutamate <=> (S)-1-Pyrroline-5-carboxylate. (S)-1-Pyrroline-5-carboxylate + NAD+ + 2 H2O <=> L-Glutamate + NADH + H+ (R00707, EC 1.2.1.88). Catalysed by RHH-type transcriptional regulator, proline utilization regulon repressor / proline dehydrogenase / delta 1-pyrroline-5-carboxylate dehydrogenase: putA.
  2-Oxoglutarate <=> L-Glutamate. L-Glutamate + NAD+ + H2O <=> 2-Oxoglutarate + Ammonia + NADH + H+ (R00243, EC 1.4.1.2). Catalysed by glutamate dehydrogenase: KYK33_10080.
  (4R)-4-Hydroxy-2-oxoglutarate <=> L-erythro-4-Hydroxyglutamate. L-erythro-4-Hydroxyglutamate + 2-Oxoglutarate <=> (4R)-4-Hydroxy-2-oxoglutarate + L-Glutamate (R05052, EC 2.6.1.1). Catalysed by aspartate aminotransferase: KYK33_07875.
  L-erythro-4-Hydroxyglutamate <=> L-1-Pyrroline-3-hydroxy-5-carboxylate. L-1-Pyrroline-3-hydroxy-5-carboxylate + NAD+ + 2 H2O <=> L-erythro-4-Hydroxyglutamate + NADH + H+ (R04444, EC 1.2.1.88). Catalysed by RHH-type transcriptional regulator, proline utilization regulon repressor / proline dehydrogenase / delta 1-pyrroline-5-carboxylate dehydrogenase: putA.
  L-erythro-4-Hydroxyglutamate <=> L-1-Pyrroline-3-hydroxy-5-carboxylate. L-1-Pyrroline-3-hydroxy-5-carboxylate + NADP+ + 2 H2O <=> L-erythro-4-Hydroxyglutamate + NADPH + H+ (R04445, EC 1.2.1.88). Catalysed by RHH-type transcriptional regulator, proline utilization regulon repressor / proline dehydrogenase / delta 1-pyrroline-5-carboxylate dehydrogenase: putA.
  L-erythro-4-Hydroxyglutamate <=> L-4-Hydroxyglutamate semialdehyde. L-erythro-4-Hydroxyglutamate + NADH + H+ <=> L-4-Hydroxyglutamate semialdehyde + NAD+ + H2O (R05051, EC 1.2.1.88). Catalysed by RHH-type transcriptional regulator, proline utilization regulon repressor / proline dehydrogenase / delta 1-pyrroline-5-carboxylate dehydrogenase: putA.
  Pyridoxine <=> Pyridoxine phosphate. ATP + Pyridoxine <=> ADP + Pyridoxine phosphate (R01909, EC 2.7.1.35). Catalysed by pyridoxine kinase: pdxY (KYK33_09555).
  Pyridoxine <=> Pyridoxine phosphate. Pyridoxine + Orthophosphate <=> Pyridoxine phosphate + H2O (R01911, EC 3.1.3.74). Catalysed by sugar-phosphatase / pyridoxal phosphatase: KYK33_00280.
  Glycine <=> L-2-Amino-3-oxobutanoic acid. Acetyl-CoA + Glycine <=> CoA + L-2-Amino-3-oxobutanoic acid (R00371, EC 2.3.1.29). Catalysed by glycine C-acetyltransferase: KYK33_19625.
  L-Threonine <=> L-2-Amino-3-oxobutanoic acid. L-Threonine + NAD+ <=> L-2-Amino-3-oxobutanoic acid + NADH + H+ (R01465, EC 1.1.1.103). Catalysed by threonine 3-dehydrogenase: tdh (KYK33_19630).
  Ammonia <=> Hydroxylamine. Ammonia + NAD+ + H2O <=> Hydroxylamine + NADH + H+ (R00143, EC 1.7.99.1). Catalysed by hydroxylamine reductase: hcp (KYK33_06095).
  Ammonia <=> Carbamoyl phosphate. ATP + Ammonia + HCO3- <=> ADP + Carbamoyl phosphate + H2O (R00150, EC 2.7.2.2). Catalysed by carbamate kinase: arcC (KYK33_18865).
  Acetate <=> Acetyl adenylate. ATP + Acetate <=> Diphosphate + Acetyl adenylate (R00316, EC 6.2.1.1). Catalysed by acetyl-CoA synthetase: acs.
  Acetyl adenylate <=> Acetyl-CoA. Acetyl adenylate + CoA <=> AMP + Acetyl-CoA (R00236, EC 6.2.1.1). Catalysed by acetyl-CoA synthetase: acs.
  Acetaldehyde <=> Acetate. Acetaldehyde + NADP+ + H2O <=> Acetate + NADPH + H+ (R00711, EC 1.2.1.-). Catalysed by aldehyde dehydrogenase: KYK33_14570.
  Acetaldehyde <=> Phosphonoacetaldehyde. Phosphonoacetaldehyde + H2O <=> Acetaldehyde + Orthophosphate (R00747, EC 3.11.1.1). Catalysed by phosphonoacetaldehyde hydrolase: KYK33_09430.
  Acetyl phosphate <=> Acetate. Acetyl phosphate + H2O <=> Acetate + Orthophosphate (R00317, EC 3.6.1.7). Catalysed by acylphosphatase: yccX (KYK33_09770).
  Pyruvate <=> Acetyl-CoA. Pyruvate + CoA + NAD+ <=> Acetyl-CoA + CO2 + NADH + H+ (R00209, EC 1.2.1.104). Catalysed by pyruvate dehydrogenase E1 component: aceE (KYK33_02615); dihydrolipoyl dehydrogenase: lpdA; pyruvate dehydrogenase E2 component (dihydrolipoyllysine-residue acetyltransferase): aceF (KYK33_02620).
  Pyruvate <=> Acetyl-CoA. Acetyl-CoA + Formate <=> CoA + Pyruvate (R00212, EC 2.3.1.54). Catalysed by formate C-acetyltransferase: pflB (KYK33_11525).
  Pyruvate <=> (R)-Lactate. (R)-Lactate + NAD+ <=> Pyruvate + NADH + H+ (R00704, EC 1.1.1.28). Catalysed by D-lactate dehydrogenase: KYK33_19120.
  Pyruvate <=> L-Cysteine. L-Cysteine + H2O <=> Hydrogen sulfide + Pyruvate + Ammonia (R00782, EC 4.4.1.13). Catalysed by cysteine-S-conjugate beta-lyase: KYK33_06300, KYK33_13580.
  L-Cystine <=> Thiocysteine. L-Cystine + H2O <=> Pyruvate + Ammonia + Thiocysteine (R02408, EC 4.4.1.13). Catalysed by cysteine-S-conjugate beta-lyase: KYK33_06300, KYK33_13580.
  L-Cysteate <=> 3-Sulfopyruvate. L-Cysteate + 2-Oxoglutarate <=> 3-Sulfopyruvate + L-Glutamate (R02433, EC 2.6.1.1). Catalysed by aspartate aminotransferase: KYK33_07875.
  D-Alanine <=> D-Alanyl-D-alanine. ATP + 2 D-Alanine <=> ADP + Orthophosphate + D-Alanyl-D-alanine (R01150, EC 6.3.2.4). Catalysed by D-alanine-D-alanine ligase: KYK33_09615.
  L-Cysteine <=> D-Cysteine (R00903, EC 5.1.1.10). Catalysed by amino-acid racemase: KYK33_03855; amino-acid racemase: alr.
  3-Sulfinylpyruvate <=> 3-Sulfino-L-alanine. 3-Sulfino-L-alanine + 2-Oxoglutarate <=> 3-Sulfinylpyruvate + L-Glutamate (R02619, EC 2.6.1.1). Catalysed by aspartate aminotransferase: KYK33_07875.
  L-Cysteine + [Enzyme]-cysteine <=> [Enzyme]-S-sulfanylcysteine. [Enzyme]-cysteine + L-Cysteine <=> [Enzyme]-S-sulfanylcysteine + L-Alanine (R07460, EC 2.8.1.7). Catalysed by cysteine desulfurase: KYK33_08410.
  3-Sulfino-L-alanine <=> Hypotaurine. 3-Sulfino-L-alanine <=> Hypotaurine + CO2 (R02466, EC 4.1.1.15). Catalysed by glutamate decarboxylase: KYK33_04280.
  Taurine <=> L-Cysteate. L-Cysteate <=> Taurine + CO2 (R01682, EC 4.1.1.15). Catalysed by glutamate decarboxylase: KYK33_04280.
  Mercaptopyruvate <=> L-Cysteine. L-Cysteine + 2-Oxoglutarate <=> Mercaptopyruvate + Glutamate (R00896, EC 2.6.1.1). Catalysed by aspartate aminotransferase: KYK33_07875.
  Methylglyoxal <=> Hydroxyacetone. Methylglyoxal + NADPH + H+ <=> Hydroxyacetone + NADP+ (R02528, EC 1.1.1.-). Catalysed by NADP-dependent alcohol dehydrogenase: KYK33_01595, yqhD (KYK33_18810).
  Phosphoenolpyruvate <=> Pyruvate. Nucleoside triphosphate + Pyruvate <=> NDP + Phosphoenolpyruvate (R02320, EC 2.7.1.40). Catalysed by pyruvate kinase: pyk, pykF.
  Oxaloacetate <=> L-Aspartate. L-Aspartate + H2O + Oxygen <=> Oxaloacetate + Ammonia + Hydrogen peroxide (R00357, EC 1.4.3.16). Catalysed by L-aspartate oxidase: nadB.
  Glyoxylate <=> Glycolate. Glycolate + NAD+ <=> Glyoxylate + NADH + H+ (R00717, EC 1.1.1.29). Catalysed by glycerate dehydrogenase: KYK33_15665.
  2-Oxoglutarate <=> Succinyl-CoA. 2-Oxoglutarate + CoA + NAD+ <=> Succinyl-CoA + CO2 + NADH + H+ (R08549, EC 1.2.1.105). Catalysed by 2-oxoglutarate dehydrogenase E1 component: sucA; dihydrolipoyl dehydrogenase: lpdA; 2-oxoglutarate dehydrogenase E2 component (dihydrolipoamide succinyltransferase): odhB.
  D-Glutamate <=> D-Glutamine. D-Glutamine + H2O <=> D-Glutamate + Ammonia (R01579, EC 3.5.1.2). Catalysed by glutaminase: glsB.
  L-Glutamine <=> D-Glutamine (R00579, EC 5.1.1.10). Catalysed by amino-acid racemase: KYK33_03855; amino-acid racemase: alr.
  2-Methylprop-2-enoyl-CoA <=> (S)-3-Hydroxyisobutyryl-CoA. 2-Methylprop-2-enoyl-CoA + H2O <=> (S)-3-Hydroxyisobutyryl-CoA (R04224, EC 4.2.1.17). Catalysed by 3-hydroxyacyl-CoA dehydrogenase / enoyl-CoA hydratase / 3-hydroxybutyryl-CoA epimerase: fadJ; 3-hydroxyacyl-CoA dehydrogenase / enoyl-CoA hydratase / 3-hydroxybutyryl-CoA epimerase / enoyl-CoA isomerase: fadB.
  (S)-3-Hydroxyisobutyrate <=> (S)-Methylmalonate semialdehyde. (S)-3-Hydroxyisobutyrate + NAD+ <=> (S)-Methylmalonate semialdehyde + NADH + H+ (R05066, EC 1.1.1.31). Catalysed by 3-hydroxyisobutyrate dehydrogenase: mmsB (KYK33_11410).
  (S)-Methylmalonate semialdehyde <=> Propanoyl-CoA. (S)-Methylmalonate semialdehyde + CoA + NAD+ <=> Propanoyl-CoA + CO2 + NADH + H+ (R00935, EC 1.2.1.27). Catalysed by malonate-semialdehyde dehydrogenase (acetylating) / methylmalonate-semialdehyde dehydrogenase: KYK33_00750, KYK33_11430.
  (S)-Methylmalonate semialdehyde <=> L-3-Aminoisobutanoate. L-Alanine + (S)-Methylmalonate semialdehyde <=> Pyruvate + L-3-Aminoisobutanoate (R04187, EC 2.6.1.18). Catalysed by beta-alanine--pyruvate transaminase: KYK33_00745.
  (S)-Methylmalonate semialdehyde <=> L-3-Aminoisobutanoate. L-3-Aminoisobutanoate + 2-Oxoglutarate <=> (S)-Methylmalonate semialdehyde + L-Glutamate (R04188, EC 2.6.1.22). Catalysed by 4-aminobutyrate aminotransferase / (S)-3-amino-2-methylpropionate transaminase / 5-aminovalerate transaminase: gabT.
  2-Methylpropanoyl-CoA <=> [Dihydrolipoyllysine-residue (2-methylpropanoyl)transferase] S-(2-methylpropanoyl)dihydrolipoyllysine. 2-Methylpropanoyl-CoA + Enzyme N6-(dihydrolipoyl)lysine <=> CoA + [Dihydrolipoyllysine-residue (2-methylpropanoyl)transferase] S-(2-methylpropanoyl)dihydrolipoyllysine (R02662, EC 2.3.1.168). Catalysed by 2-oxoisovalerate dehydrogenase E2 component (dihydrolipoyl transacylase): KYK33_13365.
  D-Phenylalanine <=> Phenylpyruvate. D-Phenylalanine + H2O + Quinone <=> Phenylpyruvate + Ammonia + Hydroquinone (R01374, EC 1.4.5.1). Catalysed by D-amino-acid dehydrogenase: KYK33_11590.
  Phenylpyruvate <=> 2-Hydroxyphenylacetate. Phenylpyruvate + Oxygen <=> 2-Hydroxyphenylacetate + CO2 (R01372, EC 1.13.11.27). Catalysed by 4-hydroxyphenylpyruvate dioxygenase: hppD.
  2-Phenylacetamide <=> Phenylacetic acid. 2-Phenylacetamide + H2O <=> Phenylacetic acid + Ammonia (R02540, EC 3.5.1.4). Catalysed by amidase: KYK33_16970.
  L-Phenylalanine <=> N-Acetyl-L-phenylalanine. Acetyl-CoA + L-Phenylalanine <=> CoA + N-Acetyl-L-phenylalanine (R00693, EC 2.3.1.53). Catalysed by L-phenylalanine/L-methionine N-acetyltransferase: KYK33_18330.
  L-Phenylalanine <=> 2-Phenylacetamide. L-Phenylalanine + Oxygen <=> 2-Phenylacetamide + CO2 (R00698, EC 1.11.1.21). Catalysed by catalase-peroxidase: katG (KYK33_01620).
  L-Phenylalanine <=> L-Tyrosine. Tetrahydrobiopterin + L-Phenylalanine + Oxygen <=> Dihydrobiopterin + L-Tyrosine + H2O (R01795, EC 1.14.16.1). Catalysed by phenylalanine-4-hydroxylase: phhA (KYK33_08955).
  Mandelonitrile <=> Prunasin. Prunasin + H2O <=> Mandelonitrile + D-Glucose (R02558, EC 3.2.1.21). Catalysed by beta-glucosidase: KYK33_11170, KYK33_12050.
  Prunasin <=> Amygdalin. Prunasin + D-Glucose <=> Amygdalin + H2O (R02985, EC 3.2.1.21). Catalysed by beta-glucosidase: KYK33_11170, KYK33_12050.
  Quercetin <=> Isoquercitrin. Isoquercitrin + H2O <=> Quercetin + beta-D-Glucose (R13065, EC 3.2.1.21). Catalysed by beta-glucosidase: KYK33_11170, KYK33_12050.
  4-Coumaryl alcohol <=> p-Hydroxyphenyl lignin (R04007, EC 1.11.1.21). Catalysed by catalase-peroxidase: katG.
  Coniferyl alcohol <=> Guaiacyl lignin (R02596, EC 1.11.1.21). Catalysed by catalase-peroxidase: katG.
  Sinapyl alcohol <=> Syringyl lignin (R03919, EC 1.11.1.21). Catalysed by catalase-peroxidase: katG.
  Itaconate <=> Itaconyl-CoA. ATP + Itaconate + CoA <=> ADP + Orthophosphate + Itaconyl-CoA (R02404, EC 6.2.1.5). Catalysed by succinyl-CoA synthetase alpha subunit: sucD; succinyl-CoA synthetase beta subunit: sucC.
  Glycerone phosphate <=> Methylglyoxal. Glycerone phosphate <=> Methylglyoxal + Orthophosphate (R01016, EC 4.2.3.3). Catalysed by methylglyoxal synthase: KYK33_02795.
  GTP <=> GMP. GTP + H2O <=> GMP + Diphosphate (R00426, EC 3.6.1.9). Catalysed by nucleoside triphosphate diphosphatase: mazG.
  GTP <=> Guanosine 3'-diphosphate 5'-triphosphate. ATP + GTP <=> AMP + Guanosine 3'-diphosphate 5'-triphosphate (R00429, EC 2.7.6.5). Catalysed by GTP pyrophosphokinase: relA (KYK33_16660); GTP diphosphokinase / guanosine-3',5'-bis(diphosphate) 3'-diphosphatase: spoT (KYK33_00295).
  Guanosine 3'-diphosphate 5'-triphosphate <=> Guanosine 3',5'-bis(diphosphate). Guanosine 3'-diphosphate 5'-triphosphate + H2O <=> Guanosine 3',5'-bis(diphosphate) + Orthophosphate (R03409, EC 3.6.1.11, 3.6.1.40). Catalysed by exopolyphosphatase / guanosine-5'-triphosphate,3'-diphosphate pyrophosphatase: gppA (KYK33_00115), ppx (KYK33_13210).
  Guanosine 3',5'-bis(diphosphate) <=> GDP. Guanosine 3',5'-bis(diphosphate) + H2O <=> GDP + Diphosphate (R00336, EC 3.1.7.2). Catalysed by GTP diphosphokinase / guanosine-3',5'-bis(diphosphate) 3'-diphosphatase: spoT.
  GDP <=> GTP. GTP + Pyruvate <=> GDP + Phosphoenolpyruvate (R00430, EC 2.7.1.40). Catalysed by pyruvate kinase: pyk, pykF.
  GTP <=> 3',5'-Cyclic GMP. GTP <=> 3',5'-Cyclic GMP + Diphosphate (R00434, EC 4.6.1.1). Catalysed by adenylate cyclase, class 1: KYK33_01455.
  GMP <=> Guanosine. ATP + Guanosine <=> ADP + GMP (R01228, EC 2.7.1.73). Catalysed by inosine kinase: KYK33_11035.
  Guanine <=> GMP. GMP + Diphosphate <=> Guanine + 5-Phospho-alpha-D-ribose 1-diphosphate (R01229, EC 2.4.2.22, 2.4.2.8). Catalysed by hypoxanthine phosphoribosyltransferase: hpt (KYK33_04070); xanthine phosphoribosyltransferase: gpt (KYK33_04835).
  Xanthine <=> Xanthosine 5'-phosphate. Xanthosine 5'-phosphate + Diphosphate <=> Xanthine + 5-Phospho-alpha-D-ribose 1-diphosphate (R02142, EC 2.4.2.22, 2.4.2.8). Catalysed by hypoxanthine phosphoribosyltransferase: hpt; xanthine phosphoribosyltransferase: gpt.
  Xanthosine 5'-phosphate <=> Xanthosine. Xanthosine 5'-phosphate + H2O <=> Xanthosine + Orthophosphate (R02719, EC 3.1.3.5). Catalysed by 5'-nucleotidase: KYK33_09160; 5'-nucleotidase: KYK33_08265; 5'/3'-nucleotidase: surE; 5'-nucleotidase / UDP-sugar diphosphatase: ushA.
  Xanthosine <=> Xanthine. Xanthosine + Orthophosphate <=> Xanthine + alpha-D-Ribose 1-phosphate (R02297, EC 2.4.2.1). Catalysed by purine-nucleoside phosphorylase: deoD; purine/pyrimidine-nucleoside phosphorylase: KYK33_09190.
  dGTP <=> dGMP. dGTP + H2O <=> dGMP + Diphosphate (R01855, EC 3.6.1.-). Catalysed by XTP/dITP diphosphohydrolase: rdgB (KYK33_16510).
  dGTP <=> Deoxyguanosine. dGTP + H2O <=> Deoxyguanosine + Triphosphate (R01856, EC 3.1.5.1). Catalysed by dGTPase: dgt (KYK33_04460).
  Deoxyguanosine <=> dGMP. dGMP + H2O <=> Deoxyguanosine + Orthophosphate (R01968, EC 3.1.3.5, 3.1.3.89). Catalysed by 5'-nucleotidase: KYK33_09160; 5'-nucleotidase: KYK33_08265; 5'/3'-nucleotidase: surE; 5'-deoxynucleotidase: yfbR (KYK33_11135); 5'-nucleotidase / UDP-sugar diphosphatase: ushA.
  Deoxyguanosine <=> Guanine. Deoxyguanosine + Orthophosphate <=> Guanine + 2-Deoxy-D-ribose 1-phosphate (R01969, EC 2.4.2.1). Catalysed by purine-nucleoside phosphorylase: deoD.
  GTP <=> dGTP. GTP + Formate <=> dGTP + CO2 + H2O (R11633, EC 1.1.98.6). Catalysed by ribonucleoside-triphosphate reductase (formate): nrdD (KYK33_14615).
  Dihydrofolate <=> Folate. Dihydrofolate + NAD+ <=> Folate + NADH + H+ (R02235, EC 1.5.1.3). Catalysed by dihydrofolate reductase: folA.
  Folate <=> Tetrahydrofolate. Tetrahydrofolate + 2 NAD+ <=> Folate + 2 NADH + 2 H+ (R00937, EC 1.5.1.3). Catalysed by dihydrofolate reductase: folA.
  Tetrahydrofolate <=> 10-Formyltetrahydrofolate. 10-Formyltetrahydrofolate + H2O <=> Formate + Tetrahydrofolate (R00944, EC 3.5.1.10). Catalysed by formyltetrahydrofolate deformylase: purU (KYK33_14515).
  Folinic acid <=> 5,10-Methenyltetrahydrofolate. ATP + Folinic acid + H+ <=> ADP + Orthophosphate + 5,10-Methenyltetrahydrofolate (R02301, EC 6.3.3.2). Catalysed by 5-formyltetrahydrofolate cyclo-ligase: KYK33_12350.
  Tetrahydrofolate <=> 10-Formyltetrahydrofolate. L-Methionyl-tRNA + 10-Formyltetrahydrofolate <=> Tetrahydrofolate + N-Formylmethionyl-tRNA (R03940, EC 2.1.2.9). Catalysed by methionyl-tRNA formyltransferase: fmt (KYK33_00805).
  Tetrahydrofolate <=> 5,10-Methenyltetrahydrofolate. 5'-Phosphoribosylglycinamide + 5,10-Methenyltetrahydrofolate + H2O <=> 5'-Phosphoribosyl-N-formylglycinamide + Tetrahydrofolate (R04326, EC 2.1.2.2). Catalysed by phosphoribosylglycinamide formyltransferase 1: purN.
  Folate <=> Tetrahydrofolate. Tetrahydrofolate + 2 NADP+ <=> Folate + 2 NADPH + 2 H+ (R00940, EC 1.5.1.3). Catalysed by dihydrofolate reductase: folA.
  Dihydrofolate <=> Folate. Dihydrofolate + NADP+ <=> Folate + NADPH + H+ (R02236, EC 1.5.1.3). Catalysed by dihydrofolate reductase: folA.
  L-Methionine <=> Methanethiol. O-Acetyl-L-homoserine + Methanethiol <=> L-Methionine + Acetate (R00651, EC 2.5.1.49). Catalysed by O-acetylhomoserine (thiol)-lyase: KYK33_01605.
  Thiosulfate <=> Sulfite. Thiosulfate + Cyanide ion <=> Sulfite + Thiocyanate (R01931, EC 2.8.1.1). Catalysed by thiosulfate sulfurtransferase: glpE (KYK33_00165); thiosulfate sulfurtransferase: KYK33_12465.
  P1,P4-Bis(5'-adenosyl)tetraphosphate <=> ADP. P1,P4-Bis(5'-adenosyl)tetraphosphate + H2O <=> 2 ADP (R00125, EC 3.6.1.41). Catalysed by bis(5'-nucleosyl)-tetraphosphatase (symmetrical): KYK33_05050.
  AMP <=> Adenine. AMP + H2O <=> Adenine + D-Ribose 5-phosphate (R00182, EC 3.2.2.4). Catalysed by pyrimidine/purine-5'-nucleotide nucleosidase: ppnN (KYK33_14965).
  Adenosine <=> Adenine. Adenosine + Orthophosphate <=> Adenine + alpha-D-Ribose 1-phosphate (R01561, EC 2.4.2.1). Catalysed by purine-nucleoside phosphorylase: deoD; purine-nucleoside/S-methyl-5'-thioadenosine phosphorylase / adenosine deaminase: pgeF; purine/pyrimidine-nucleoside phosphorylase: KYK33_09190.
  AMP <=> Adenine. AMP + Diphosphate <=> Adenine + 5-Phospho-alpha-D-ribose 1-diphosphate (R00190, EC 2.4.2.7). Catalysed by adenine phosphoribosyltransferase: apt (KYK33_10685).
  ATP <=> AMP. ATP + H2O <=> AMP + Diphosphate (R00087, EC 3.6.1.9). Catalysed by nucleoside triphosphate diphosphatase: mazG.
  ATP <=> 3',5'-Cyclic AMP. ATP <=> 3',5'-Cyclic AMP + Diphosphate (R00089, EC 4.6.1.1). Catalysed by adenylate cyclase, class 1: KYK33_01455.
  3',5'-Cyclic AMP <=> AMP. 3',5'-Cyclic AMP + H2O <=> AMP (R00191, EC 3.1.4.53). Catalysed by 3',5'-cyclic-AMP phosphodiesterase: cpdA (KYK33_02995).
  dATP <=> dADP. dATP + Pyruvate <=> dADP + Phosphoenolpyruvate (R01138, EC 2.7.1.40). Catalysed by pyruvate kinase: pyk, pykF.
  dADP <=> dAMP. ATP + dAMP <=> ADP + dADP (R01547, EC 2.7.4.3). Catalysed by adenylate kinase: adk.
  dAMP <=> Deoxyadenosine. dAMP + H2O <=> Deoxyadenosine + Orthophosphate (R02088, EC 3.1.3.5, 3.1.3.89). Catalysed by 5'-nucleotidase: KYK33_09160; 5'-nucleotidase: KYK33_08265; 5'/3'-nucleotidase: surE; 5'-deoxynucleotidase: yfbR; 5'-nucleotidase / UDP-sugar diphosphatase: ushA.
  Deoxyadenosine <=> Deoxyinosine. Deoxyadenosine + H2O <=> Deoxyinosine + Ammonia (R02556, EC 3.5.4.4). Catalysed by adenosine deaminase: add.
  Deoxyadenosine <=> Adenine. Deoxyadenosine + Orthophosphate <=> Adenine + 2-Deoxy-D-ribose 1-phosphate (R02557, EC 2.4.2.1). Catalysed by purine-nucleoside phosphorylase: deoD.
  ATP <=> dATP. ATP + Formate <=> dATP + CO2 + H2O (R11634, EC 1.1.98.6). Catalysed by ribonucleoside-triphosphate reductase (formate): nrdD.
  L-Methionine <=> Methanethiol. L-Methionine + H2O <=> Methanethiol + Ammonia + 2-Oxobutanoate (R00654, EC 4.4.1.11). Catalysed by methionine-gamma-lyase: KYK33_09060.
  L-Methionine <=> L-Methionine S-oxide. L-Methionine + Thioredoxin disulfide + H2O <=> L-Methionine S-oxide + Thioredoxin (R02025, EC 1.8.4.14). Catalysed by L-methionine (R)-S-oxide reductase: KYK33_10055.
  Cob(I)yrinate a,c diamide <=> Adenosyl cobyrinate a,c diamide. Cob(I)yrinate a,c diamide + ATP <=> Adenosyl cobyrinate a,c diamide + Triphosphate (R05220, EC 2.5.1.17). Catalysed by cob(I)alamin adenosyltransferase: KYK33_08770, KYK33_19145.
  1-(5'-Phosphoribosyl)-5-amino-4-imidazolecarboxamide <=> 5-Amino-4-imidazolecarboxyamide. 1-(5'-Phosphoribosyl)-5-amino-4-imidazolecarboxamide + Diphosphate <=> 5-Amino-4-imidazolecarboxyamide + 5-Phospho-alpha-D-ribose 1-diphosphate (R04378, EC 2.4.2.7). Catalysed by adenine phosphoribosyltransferase: apt.
  IMP <=> Inosine. ATP + Inosine <=> ADP + IMP (R01131, EC 2.7.1.73). Catalysed by inosine kinase: KYK33_11035.
  Hypoxanthine <=> Adenine. Adenine + H2O <=> Hypoxanthine + Ammonia (R01244, EC 3.5.4.2). Catalysed by adenine deaminase: KYK33_08270.
  Hypoxanthine <=> Deoxyinosine. Deoxyinosine + Orthophosphate <=> Hypoxanthine + 2-Deoxy-D-ribose 1-phosphate (R02748, EC 2.4.2.1). Catalysed by purine-nucleoside phosphorylase: deoD.
  IMP <=> Hypoxanthine. IMP + Diphosphate <=> Hypoxanthine + 5-Phospho-alpha-D-ribose 1-diphosphate (R01132, EC 2.4.2.8). Catalysed by hypoxanthine phosphoribosyltransferase: hpt.
  IMP <=> GMP. IMP + Ammonia + NADP+ <=> GMP + NADPH + H+ (R01134, EC 1.7.1.7). Catalysed by GMP reductase: KYK33_15645.
  Dimethylallyl diphosphate <=> tRNA containing 6-isopentenyladenosine. Dimethylallyl diphosphate + tRNA adenine <=> Diphosphate + tRNA containing 6-isopentenyladenosine (R01122, EC 2.5.1.75). Catalysed by tRNA dimethylallyltransferase: miaA (KYK33_16090).
  3-Methyl-2-oxobutanoic acid <=> L-Valine. L-Valine + Pyruvate <=> 3-Methyl-2-oxobutanoic acid + L-Alanine (R01215, EC 2.6.1.66). Catalysed by valine--pyruvate aminotransferase: KYK33_00045; alanine-synthesizing transaminase: KYK33_12020.
  3-Methyl-2-oxobutanoic acid <=> [Dihydrolipoyllysine-residue (2-methylpropanoyl)transferase] S-(2-methylpropanoyl)dihydrolipoyllysine. 3-Methyl-2-oxobutanoic acid + Enzyme N6-(lipoyl)lysine <=> [Dihydrolipoyllysine-residue (2-methylpropanoyl)transferase] S-(2-methylpropanoyl)dihydrolipoyllysine + CO2 (R01701, EC 1.2.4.4). Catalysed by 2-oxoisovalerate dehydrogenase E1 component subunit alpha: pdhA; 2-oxoisovalerate dehydrogenase E1 component subunit beta: KYK33_13370.
  2-Oxobutanoate <=> Propanoyl-CoA. 2-Oxobutanoate + CoA <=> Propanoyl-CoA + Formate (R06987, EC 2.3.1.54). Catalysed by formate C-acetyltransferase: pflB.
  2-Oxobutanoate <=> 2-(alpha-Hydroxypropyl)thiamine diphosphate. 2-Oxobutanoate + Thiamin diphosphate <=> 2-(alpha-Hydroxypropyl)thiamine diphosphate + CO2 (R10996, EC 1.2.4.4). Catalysed by 2-oxoisovalerate dehydrogenase E1 component subunit alpha: pdhA; 2-oxoisovalerate dehydrogenase E1 component subunit beta: KYK33_13370.
  2-(alpha-Hydroxypropyl)thiamine diphosphate <=> Enzyme N6-(S-propyldihydrolipoyl)lysine. 2-(alpha-Hydroxypropyl)thiamine diphosphate + Enzyme N6-(lipoyl)lysine <=> Enzyme N6-(S-propyldihydrolipoyl)lysine + Thiamin diphosphate (R10997, EC 1.2.4.4). Catalysed by 2-oxoisovalerate dehydrogenase E1 component subunit alpha: pdhA; 2-oxoisovalerate dehydrogenase E1 component subunit beta: KYK33_13370.
  (S)-3-Methyl-2-oxopentanoic acid <=> [Dihydrolipoyllysine-residue (2-methylpropanoyl)transferase] S-(2-methylbutanoyl)dihydrolipoyllysine. (S)-3-Methyl-2-oxopentanoic acid + Enzyme N6-(lipoyl)lysine <=> [Dihydrolipoyllysine-residue (2-methylpropanoyl)transferase] S-(2-methylbutanoyl)dihydrolipoyllysine + CO2 (R04225, EC 1.2.4.4). Catalysed by 2-oxoisovalerate dehydrogenase E1 component subunit alpha: pdhA; 2-oxoisovalerate dehydrogenase E1 component subunit beta: KYK33_13370.
  (S)-2-Methylbutanoyl-CoA <=> [Dihydrolipoyllysine-residue (2-methylpropanoyl)transferase] S-(2-methylbutanoyl)dihydrolipoyllysine. (S)-2-Methylbutanoyl-CoA + Enzyme N6-(dihydrolipoyl)lysine <=> CoA + [Dihydrolipoyllysine-residue (2-methylpropanoyl)transferase] S-(2-methylbutanoyl)dihydrolipoyllysine (R03174, EC 2.3.1.168). Catalysed by 2-oxoisovalerate dehydrogenase E2 component (dihydrolipoyl transacylase): KYK33_13365.
  D-Fructose <=> D-Fructose 6-phosphate. ATP + D-Fructose <=> ADP + D-Fructose 6-phosphate (R00760, EC 2.7.1.4). Catalysed by fructokinase: KYK33_06875, KYK33_16820.
  D-Fructose 1-phosphate <=> Glycerone phosphate. D-Fructose 1-phosphate <=> Glycerone phosphate + D-Glyceraldehyde (R02568, EC 4.1.2.13). Catalysed by fructose-bisphosphate aldolase, class II: fbaA.
  D-Fructose 1-phosphate <=> D-Fructose 1,6-bisphosphate. ATP + D-Fructose 1-phosphate <=> ADP + D-Fructose 1,6-bisphosphate (R13203, EC 2.7.1.56). Catalysed by 1-phosphofructokinase: pfkB (KYK33_10600).
  D-Fructose <=> D-Fructose 1-phosphate. Protein N(pi)-phospho-L-histidine + D-Fructose <=> Protein histidine + D-Fructose 1-phosphate (R03232, EC 2.7.1.202). Catalysed by fructose PTS system EIIB component: KYK33_13605; fructose PTS system EIIBC or EIIC component: fruA (KYK33_10595).
  alpha-D-Glucose <=> beta-D-Glucose (R01602, EC 5.1.3.3). Catalysed by aldose 1-epimerase: KYK33_18930.
  beta-D-Glucose <=> beta-D-Glucose 6-phosphate. ATP + beta-D-Glucose <=> ADP + beta-D-Glucose 6-phosphate (R01600, EC 2.7.1.2). Catalysed by glucokinase: glk.
  beta-D-Glucose <=> beta-D-Glucose 6-phosphate. Polyphosphate + beta-D-Glucose <=> Polyphosphate + beta-D-Glucose 6-phosphate (R02187, EC 2.7.1.63). Catalysed by polyphosphate glucokinase: KYK33_16120.
  alpha-D-Glucose 6-phosphate <=> alpha-D-Glucose. Protein N(pi)-phospho-L-histidine + D-Glucose <=> Protein histidine + alpha-D-Glucose 6-phosphate (R02738, EC 2.7.1.199). Catalysed by sugar PTS system EIIA component: crr (KYK33_06610); glucose PTS system EIICB or EIICBA component: ptsG (KYK33_14890), ptsG (KYK33_17670); maltose/glucose PTS system EIICB component: malX (KYK33_13585).
  CTP <=> CMP. CTP + H2O <=> CMP + Diphosphate (R00515, EC 3.6.1.9, 3.6.1.-). Catalysed by nucleoside triphosphate diphosphatase: mazG; nucleoside triphosphate pyrophosphatase: KYK33_18090.
  CMP <=> Cytosine. CMP + H2O <=> Cytosine + D-Ribose 5-phosphate (R00510, EC 3.2.2.10). Catalysed by pyrimidine/purine-5'-nucleotide nucleosidase: ppnN.
  CMP <=> Cytidine. CMP + H2O <=> Cytidine + Orthophosphate (R00511, EC 3.1.3.5, 3.1.3.-). Catalysed by 5'-nucleotidase: KYK33_09160; 5'-nucleotidase: KYK33_08265; 5'/3'-nucleotidase: surE; pyrimidine 5'-nucleotidase: yjjG (KYK33_09705); 5'-nucleotidase / UDP-sugar diphosphatase: ushA.
  Cytidine <=> Uridine. Cytidine + H2O <=> Uridine + Ammonia (R01878, EC 3.5.4.5). Catalysed by cytidine deaminase: cdd (KYK33_11095).
  Uracil <=> Cytosine. Cytosine + H2O <=> Uracil + Ammonia (R00974, EC 3.5.4.1). Catalysed by cytosine/creatinine deaminase: KYK33_19880.
  Uracil <=> Pseudouridine 5'-phosphate. Uracil + D-Ribose 5-phosphate <=> Pseudouridine 5'-phosphate + H2O (R01055, EC 4.2.1.70). Catalysed by pseudouridylate synthase: KYK33_04920.
  Cytidine <=> Cytosine. Cytidine + Orthophosphate <=> Cytosine + alpha-D-Ribose 1-phosphate (R02296, EC 2.4.2.2). Catalysed by purine/pyrimidine-nucleoside phosphorylase: KYK33_09190.
  CMP <=> Cytidine. ATP + Cytidine <=> ADP + CMP (R00513, EC 2.7.1.48). Catalysed by uridine kinase: udk (KYK33_09790).
  CMP <=> Cytidine. UTP + Cytidine <=> UDP + CMP (R00516). Catalysed by uridine kinase: udk.
  CMP <=> Cytidine. GTP + Cytidine <=> GDP + CMP (R00517, EC 2.7.1.48). Catalysed by uridine kinase: udk.
  CMP <=> Cytidine. dATP + Cytidine <=> dADP + CMP (R01548). Catalysed by uridine kinase: udk.
  CMP <=> Cytidine. dGTP + Cytidine <=> dGDP + CMP (R02091). Catalysed by uridine kinase: udk.
  CMP <=> Cytidine. dCTP + Cytidine <=> dCDP + CMP (R02371). Catalysed by uridine kinase: udk.
  CMP <=> Cytidine. dUTP + Cytidine <=> dUDP + CMP (R02372). Catalysed by uridine kinase: udk.
  CDP <=> CMP. ATP + CMP <=> ADP + CDP (R00512, EC 2.7.4.25). Catalysed by CMP/dCMP kinase: cmk (KYK33_08715).
  dCTP <=> dUTP. dCTP + H2O <=> dUTP + Ammonia (R02325, EC 3.5.4.13). Catalysed by dCTP deaminase: dcd (KYK33_09795).
  dUDP <=> dUMP. ATP + dUMP <=> ADP + dUDP (R02098, EC 2.7.4.9). Catalysed by dTMP kinase: tmk.
  dUTP <=> UTP. UTP + Formate <=> dUTP + CO2 + H2O (R11635, EC 1.1.98.6). Catalysed by ribonucleoside-triphosphate reductase (formate): nrdD.

The pathway described above: Metabolic pathways - Aeromonas rivuli
KEGG pathway ariv01100
